L-serine degradation in an organism or community that the file does not name
Subsystem of filtered-Reactions.tbl (DriesClose/Validation-PaRMMoSaHN), a genome-scale metabolic model of an organism or community that the file does not name. It holds 3 reactions and 1 gene.

1. L-serine ammonia-lyase (rxn00165_c0), EC 4.3.1.17, 4.2.1.13
   L-Serine -> Pyruvate + NH3  (cytosol)
   Genes: EGBHEG_21715

2. L-Serine hydro-lyase (deaminating) (rxn00426_c0), EC 4.3.1.17, 4.2.1.13
   L-Serine <-> H2O + Dehydroalanine  (cytosol)
   Genes: EGBHEG_21715

3. 2-Aminoacrylate aminohydrolase (rxn14245_c0), EC 4.3.1.17, 4.2.1.13
   H2O + Dehydroalanine -> Pyruvate + NH3  (cytosol)
   Genes: EGBHEG_21715